One subsystem of Path2Models BMID000000142525, a genome-scale metabolic model of Listeria monocytogenes ATCC 19117: 5 reactions and 7 genes.
The model assigns no subsystems; reactions are grouped by the KEGG pathway of their KEGG reaction, so a group may be only a fragment of its pathway. Arrows are two-way because the pipeline did not curate directions.

1. R03898, EC 4.2.1.35
   H2O + citraconate(2-) ⇌ D-erythro-3-methylmalate(2-)  (intracellular)
   Genes: LMOATCC19117_2001 or LMOATCC19117_2002

2. (2R,3S)-3-methylmalate:NAD+ oxidoreductase, EC 1.1.1.85, 1.1.1.n5
   NADH(2-) + CO(2) + 2-oxobutanoate ⇌ D-erythro-3-methylmalate(2-) + NAD(+)  (intracellular)
   Genes: LMOATCC19117_2000

3. (R)-2-Methylmalate hydro-lyase, EC 4.2.1.35
   H2O + citraconate(2-) ⇌ D-citramalate(2-)  (intracellular)
   Genes: LMOATCC19117_2001 or LMOATCC19117_2002

4. pyruvate:pyruvate acetaldehydetransferase (decarboxylating), EC 2.2.1.6, 4.1.3.18
   H(+) + 2 pyruvate ⇌ CO(2) + 2-acetyllactate  (intracellular)
   Genes: LMOATCC19117_1996 or LMOATCC19117_1997 or LMOATCC19117_2018

5. 2-Acetolactate carboxy-lyase, EC 4.1.1.5
   H(+) + 2-acetyllactate ⇌ CO(2) + (R)-acetoin  (intracellular)
   Genes: LMOATCC19117_2004

Subsystem: C5-Branched dibasic acid metabolism